Pathway: Nucleotide metabolism - Labilibaculum antarcticum
KEGG pathway mbas01232
Organism: Labilibaculum antarcticum (Prokaryotes > Bacteria > Bacteroidota > Labilibaculum)
Genes are placed on KEGG's reference pathway by orthology. The organism may not use every step.
Class: Pathway map

[Deoxyribonucleotide biosynthesis, ADP/GDP/CDP/UDP => dATP/dGTP/dCTP/dUTP (module M00053, complete in this genome)]
(1) ADP => dADP. dADP + Thioredoxin disulfide + H2O <=> Thioredoxin + ADP (R02017, EC 1.17.4.1). Catalysed by ribonucleoside-diphosphate reductase alpha chain: ALGA_1966; ribonucleoside-diphosphate reductase beta chain: ALGA_3526.
(2) dADP <=> dATP. ATP + dADP <=> ADP + dATP (R01137, EC 2.7.4.6). Catalysed by nucleoside-diphosphate kinase: ALGA_2806.
(3) New starting compound: GDP => dGDP. dGDP + Thioredoxin disulfide + H2O <=> GDP + Thioredoxin (R02019, EC 1.17.4.1). Catalysed by ribonucleoside-diphosphate reductase alpha chain: ALGA_1966; ribonucleoside-diphosphate reductase beta chain: ALGA_3526.
(4) dGDP <=> dGTP. ATP + dGDP <=> ADP + dGTP (R01857, EC 2.7.4.6). Catalysed by nucleoside-diphosphate kinase: ALGA_2806.
(5) New starting compound: CDP => dCDP. dCDP + Thioredoxin disulfide + H2O <=> Thioredoxin + CDP (R02024, EC 1.17.4.1). Catalysed by ribonucleoside-diphosphate reductase alpha chain: ALGA_1966; ribonucleoside-diphosphate reductase beta chain: ALGA_3526.
(6) dCDP <=> dCTP. ATP + dCDP <=> ADP + dCTP (R02326, EC 2.7.4.6). Catalysed by nucleoside-diphosphate kinase: ALGA_2806.
(7) New starting compound: UDP <=> dUDP. dUDP + Thioredoxin disulfide + H2O <=> Thioredoxin + UDP (R02018, EC 1.17.4.1). Catalysed by ribonucleoside-diphosphate reductase alpha chain: ALGA_1966; ribonucleoside-diphosphate reductase beta chain: ALGA_3526.
(8) dUDP <=> dUTP. ATP + dUDP <=> ADP + dUTP (R02331, EC 2.7.4.6). Catalysed by nucleoside-diphosphate kinase: ALGA_2806.

[Guanine ribonucleotide biosynthesis, IMP => GDP,GTP (module M00050, complete in this genome)]
(1) IMP => Xanthosine 5'-phosphate. IMP + NAD+ + H2O <=> Xanthosine 5'-phosphate + NADH + H+ (R01130, EC 1.1.1.205). Catalysed by IMP dehydrogenase: ALGA_3026.
(2) Xanthosine 5'-phosphate => GMP. ATP + Xanthosine 5'-phosphate + Ammonia <=> AMP + Diphosphate + GMP (R01230, EC 6.3.5.2). Catalysed by GMP synthase (glutamine-hydrolysing): ALGA_3064. Alternatively: ATP + Xanthosine 5'-phosphate + L-Glutamine + H2O <=> AMP + Diphosphate + GMP + L-Glutamate (R01231, EC 6.3.5.2). Catalysed by GMP synthase (glutamine-hydrolysing): ALGA_3064.
(3) GMP <=> GDP. ATP + GMP <=> ADP + GDP (R00332, EC 2.7.4.8). Catalysed by guanylate kinase: ALGA_2650.
(4) GDP <=> GTP. ATP + GDP <=> ADP + GTP (R00330, EC 2.7.4.6). Catalysed by nucleoside-diphosphate kinase: ALGA_2806.

[Pyrimidine ribonucleotide biosynthesis, UMP => UDP/UTP,CDP/CTP (module M00052, complete in this genome)]
(1) UMP <=> UDP. ATP + UMP <=> ADP + UDP (R00158, EC 2.7.4.22). Catalysed by uridylate kinase: ALGA_1511.
(2) UDP <=> UTP. ATP + UDP <=> ADP + UTP (R00156, EC 2.7.4.6). Catalysed by nucleoside-diphosphate kinase: ALGA_2806.
(3) UTP => CTP. ATP + UTP + Ammonia <=> ADP + Orthophosphate + CTP (R00571, EC 6.3.4.2). Catalysed by CTP synthase: ALGA_0516. Alternatively: ATP + UTP + L-Glutamine + H2O <=> ADP + Orthophosphate + CTP + L-Glutamate (R00573, EC 6.3.4.2). Catalysed by CTP synthase: ALGA_0516.
(4) CTP <=> CDP. ATP + CDP <=> ADP + CTP (R00570, EC 2.7.4.6). Catalysed by nucleoside-diphosphate kinase: ALGA_2806.

[Adenine ribonucleotide biosynthesis, IMP => ADP,ATP (module M00049, complete in this genome)]
(1) IMP => N6-(1,2-Dicarboxyethyl)-AMP. GTP + IMP + L-Aspartate <=> GDP + Orthophosphate + N6-(1,2-Dicarboxyethyl)-AMP (R01135, EC 6.3.4.4). Catalysed by adenylosuccinate synthase: ALGA_0856.
(2) N6-(1,2-Dicarboxyethyl)-AMP => AMP. N6-(1,2-Dicarboxyethyl)-AMP <=> Fumarate + AMP (R01083, EC 4.3.2.2). Catalysed by adenylosuccinate lyase: ALGA_2720.
(3) AMP <=> ADP. ATP + AMP <=> 2 ADP (R00127, EC 2.7.4.3). Catalysed by adenylate kinase: ALGA_1286, ALGA_3191, ALGA_3978.
(4) ADP <=> ATP. ATP + NDP <=> ADP + Nucleoside triphosphate (R00331, EC 2.7.4.6). Catalysed by nucleoside-diphosphate kinase: ALGA_2806.

[Pyrimidine deoxyribonucleotide biosynthesis, UDP => dTTP (module M00938, partly present)]
(1) UDP <=> dUDP. Reaction R02018 (ALGA_1966, ALGA_3526), as in step 7 of module M00053.
(2) dUDP <=> dUTP. Reaction R02331 (ALGA_2806), as in step 8 of module M00053.
(3) dUTP => dUMP. dUTP + H2O <=> dUMP + Diphosphate (R02100, EC 3.6.1.23). Catalysed by dUTP diphosphatase: ALGA_1791.
(4) dUMP => dTMP. dUMP + 5,10-Methylenetetrahydrofolate <=> Dihydrofolate + dTMP (R02101, EC 2.1.1.45). Catalysed by thymidylate synthase: ALGA_1331.
(5) dTMP => dTDP. Reaction R02094. No gene is listed for this step.
(6) dTDP <=> dTTP. ATP + dTDP <=> ADP + dTTP (R02093, EC 2.7.4.6). Catalysed by nucleoside-diphosphate kinase: ALGA_2806.

[Guanine ribonucleotide degradation, GMP => Urate (module M00959, partly present)]
(1) GMP => Guanosine. GMP + H2O <=> Guanosine + Orthophosphate (R01227, EC 3.1.3.5). Catalysed by 5'-nucleotidase: ALGA_2134, ALGA_2468; 5'/3'-nucleotidase: ALGA_2707; 5'-nucleotidase / UDP-sugar diphosphatase: ALGA_0523.
(2) Guanosine <=> Guanine. Guanosine + Orthophosphate <=> Guanine + alpha-D-Ribose 1-phosphate (R02147, EC 2.4.2.1). Catalysed by purine-nucleoside phosphorylase: ALGA_2208; purine/pyrimidine-nucleoside phosphorylase: ALGA_0317.
(3) Guanine => Xanthine. Reaction R01676. No gene is listed for this step.
(4) Xanthine => Urate. Reaction R02103 or R02107. No gene is listed for this step.

[Further reactions]
IMP => Inosine. IMP + H2O <=> Inosine + Orthophosphate (R01126, EC 3.1.3.5). Catalysed by 5'-nucleotidase: ALGA_2134, ALGA_2468; 5'/3'-nucleotidase: ALGA_2707; 5'-nucleotidase / UDP-sugar diphosphatase: ALGA_0523.
AMP => Adenosine. AMP + H2O <=> Adenosine + Orthophosphate (R00183, EC 3.1.3.5). Catalysed by 5'-nucleotidase: ALGA_2134, ALGA_2468; 5'/3'-nucleotidase: ALGA_2707; 5'-nucleotidase / UDP-sugar diphosphatase: ALGA_0523.
Inosine <=> Hypoxanthine. Inosine + Orthophosphate <=> Hypoxanthine + alpha-D-Ribose 1-phosphate (R01863, EC 2.4.2.1). Catalysed by purine-nucleoside phosphorylase: ALGA_2208; purine/pyrimidine-nucleoside phosphorylase: ALGA_0317.
AMP => Adenine. AMP + H2O <=> Adenine + D-Ribose 5-phosphate (R00182, EC 3.2.2.4). Catalysed by AMP nucleosidase: ALGA_1028.
Adenine <=> AMP. AMP + Diphosphate <=> Adenine + 5-Phospho-alpha-D-ribose 1-diphosphate (R00190, EC 2.4.2.7). Catalysed by adenine phosphoribosyltransferase: ALGA_2210.
Adenine => Hypoxanthine. Adenine + H2O <=> Hypoxanthine + Ammonia (R01244, EC 3.5.4.2). Catalysed by adenine deaminase: ALGA_1782.
Hypoxanthine => IMP. IMP + Diphosphate <=> Hypoxanthine + 5-Phospho-alpha-D-ribose 1-diphosphate (R01132, EC 2.4.2.8). Catalysed by hypoxanthine phosphoribosyltransferase: ALGA_1287.
dGTP => Deoxyguanosine. dGTP + H2O <=> Deoxyguanosine + Triphosphate (R01856, EC 3.1.5.1). Catalysed by dGTPase: ALGA_1470.
dGMP => Deoxyguanosine. dGMP + H2O <=> Deoxyguanosine + Orthophosphate (R01968, EC 3.1.3.5). Catalysed by 5'-nucleotidase: ALGA_2134, ALGA_2468; 5'/3'-nucleotidase: ALGA_2707; 5'-nucleotidase / UDP-sugar diphosphatase: ALGA_0523.
Deoxyguanosine <=> Guanine. Deoxyguanosine + Orthophosphate <=> Guanine + 2-Deoxy-D-ribose 1-phosphate (R01969, EC 2.4.2.1). Catalysed by purine-nucleoside phosphorylase: ALGA_2208.
Guanine => GMP. GMP + Diphosphate <=> Guanine + 5-Phospho-alpha-D-ribose 1-diphosphate (R01229, EC 2.4.2.8). Catalysed by hypoxanthine phosphoribosyltransferase: ALGA_1287.
dGMP <=> dGDP. ATP + dGMP <=> ADP + dGDP (R02090, EC 2.7.4.8). Catalysed by guanylate kinase: ALGA_2650.
Uracil => UMP. UMP + Diphosphate <=> Uracil + 5-Phospho-alpha-D-ribose 1-diphosphate (R00966, EC 2.4.2.9). Catalysed by uracil phosphoribosyltransferase: ALGA_1429.
UMP => Uridine. UMP + H2O <=> Uridine + Orthophosphate (R00963, EC 3.1.3.5). Catalysed by 5'-nucleotidase: ALGA_2134, ALGA_2468; 5'/3'-nucleotidase: ALGA_2707; 5'-nucleotidase / UDP-sugar diphosphatase: ALGA_0523.
Uridine => UMP. ATP + Uridine <=> ADP + UMP (R00964, EC 2.7.1.48). Catalysed by uridine kinase: ALGA_1093, ALGA_2402.
Uridine => UMP. GTP + Uridine <=> GDP + UMP (R00968, EC 2.7.1.48). Catalysed by uridine kinase: ALGA_1093, ALGA_2402.
Uridine <=> Uracil. Uridine + Orthophosphate <=> Uracil + alpha-D-Ribose 1-phosphate (R01876, EC 2.4.2.2, 2.4.2.3). Catalysed by uridine phosphorylase: ALGA_0115; purine/pyrimidine-nucleoside phosphorylase: ALGA_0317.
CMP => Cytidine. CMP + H2O <=> Cytidine + Orthophosphate (R00511, EC 3.1.3.5). Catalysed by 5'-nucleotidase: ALGA_2134, ALGA_2468; 5'/3'-nucleotidase: ALGA_2707; 5'-nucleotidase / UDP-sugar diphosphatase: ALGA_0523.
Cytidine => CMP. ATP + Cytidine <=> ADP + CMP (R00513, EC 2.7.1.48). Catalysed by uridine kinase: ALGA_1093, ALGA_2402.
CMP <=> CDP. ATP + CMP <=> ADP + CDP (R00512, EC 2.7.4.25). Catalysed by CMP/dCMP kinase: ALGA_1270.
Cytidine => CMP. GTP + Cytidine <=> GDP + CMP (R00517, EC 2.7.1.48). Catalysed by uridine kinase: ALGA_1093, ALGA_2402.
Cytidine => Uridine. Cytidine + H2O <=> Uridine + Ammonia (R01878, EC 3.5.4.5). Catalysed by cytidine deaminase: ALGA_0893.
Cytidine <=> Cytosine. Cytidine + Orthophosphate <=> Cytosine + alpha-D-Ribose 1-phosphate (R02296, EC 2.4.2.2). Catalysed by purine/pyrimidine-nucleoside phosphorylase: ALGA_0317.
dCMP => dUMP. dCMP + H2O <=> dUMP + Ammonia (R01663, EC 3.5.4.12). Catalysed by dCMP deaminase: ALGA_1575.
dUMP => Deoxyuridine. dUMP + H2O <=> Deoxyuridine + Orthophosphate (R02102, EC 3.1.3.5). Catalysed by 5'-nucleotidase: ALGA_2134, ALGA_2468; 5'/3'-nucleotidase: ALGA_2707; 5'-nucleotidase / UDP-sugar diphosphatase: ALGA_0523.
Deoxyuridine => dUMP. ATP + Deoxyuridine <=> ADP + dUMP (R02099, EC 2.7.1.21). Catalysed by thymidine kinase: ALGA_2374.
dCMP => Deoxycytidine. dCMP + H2O <=> Deoxycytidine + Orthophosphate (R01664, EC 3.1.3.5). Catalysed by 5'-nucleotidase: ALGA_2134, ALGA_2468; 5'/3'-nucleotidase: ALGA_2707; 5'-nucleotidase / UDP-sugar diphosphatase: ALGA_0523.
Deoxycytidine => dCMP. ATP + Deoxycytidine <=> ADP + dCMP (R01666, EC 2.7.1.74). Catalysed by deoxyadenosine/deoxycytidine kinase: ALGA_1486, ALGA_1487.
dCMP <=> dCDP. ATP + dCMP <=> ADP + dCDP (R01665, EC 2.7.4.25). Catalysed by CMP/dCMP kinase: ALGA_1270.
Deoxycytidine => Deoxyuridine. Deoxycytidine + H2O <=> Deoxyuridine + Ammonia (R02485, EC 3.5.4.5). Catalysed by cytidine deaminase: ALGA_0893.
dTMP => Thymidine. dTMP + H2O <=> Thymidine + Orthophosphate (R01569, EC 3.1.3.5). Catalysed by 5'-nucleotidase: ALGA_2134, ALGA_2468; 5'/3'-nucleotidase: ALGA_2707; 5'-nucleotidase / UDP-sugar diphosphatase: ALGA_0523.
Thymidine => dTMP. ATP + Thymidine <=> ADP + dTMP (R01567, EC 2.7.1.21). Catalysed by thymidine kinase: ALGA_2374.
Thymidine <=> Thymine. Thymidine + Orthophosphate <=> Thymine + 2-Deoxy-D-ribose 1-phosphate (R01570, EC 2.4.2.2). Catalysed by purine/pyrimidine-nucleoside phosphorylase: ALGA_0317.
dTTP => dTMP. dTTP + H2O <=> dTMP + Diphosphate (R11323, EC 3.6.1.-). Catalysed by nucleoside triphosphate pyrophosphatase: ALGA_2617.
Adenosine <=> Adenine. Adenosine + Orthophosphate <=> Adenine + alpha-D-Ribose 1-phosphate (R01561, EC 2.4.2.1). Catalysed by purine-nucleoside phosphorylase: ALGA_2208; purine/pyrimidine-nucleoside phosphorylase: ALGA_0317.
Xanthine => Xanthosine 5'-phosphate. Xanthosine 5'-phosphate + Diphosphate <=> Xanthine + 5-Phospho-alpha-D-ribose 1-diphosphate (R02142, EC 2.4.2.8). Catalysed by hypoxanthine phosphoribosyltransferase: ALGA_1287.
Xanthosine 5'-phosphate => Xanthosine. Xanthosine 5'-phosphate + H2O <=> Xanthosine + Orthophosphate (R02719, EC 3.1.3.5). Catalysed by 5'-nucleotidase: ALGA_2134, ALGA_2468; 5'/3'-nucleotidase: ALGA_2707; 5'-nucleotidase / UDP-sugar diphosphatase: ALGA_0523.
Xanthosine <=> Xanthine. Xanthosine + Orthophosphate <=> Xanthine + alpha-D-Ribose 1-phosphate (R02297, EC 2.4.2.1). Catalysed by purine-nucleoside phosphorylase: ALGA_2208; purine/pyrimidine-nucleoside phosphorylase: ALGA_0317.
UTP => UMP. UTP + H2O <=> UMP + Diphosphate (R00662, EC 3.6.1.-). Catalysed by nucleoside triphosphate pyrophosphatase: ALGA_2617.
CTP => CMP. CTP + H2O <=> CMP + Diphosphate (R00515, EC 3.6.1.-). Catalysed by nucleoside triphosphate pyrophosphatase: ALGA_2617.
XTP => Xanthosine 5'-phosphate. XTP + H2O <=> Xanthosine 5'-phosphate + Diphosphate (R02720, EC 3.6.1.66). Catalysed by XTP/dITP diphosphohydrolase: ALGA_1696.
dIDP <=> dITP. ATP + dIDP <=> ADP + dITP (R03530, EC 2.7.4.6). Catalysed by nucleoside-diphosphate kinase: ALGA_2806.
dITP => 2'-Deoxyinosine 5'-phosphate. dITP + H2O <=> 2'-Deoxyinosine 5'-phosphate + Diphosphate (R03531, EC 3.6.1.66). Catalysed by XTP/dITP diphosphohydrolase: ALGA_1696.
2'-Deoxyinosine 5'-phosphate => Deoxyinosine. 2'-Deoxyinosine 5'-phosphate + H2O <=> Deoxyinosine + Orthophosphate (R12958, EC 3.1.3.5). Catalysed by 5'-nucleotidase: ALGA_2134, ALGA_2468; 5'/3'-nucleotidase: ALGA_2707; 5'-nucleotidase / UDP-sugar diphosphatase: ALGA_0523.
Deoxyinosine <=> Hypoxanthine. Deoxyinosine + Orthophosphate <=> Hypoxanthine + 2-Deoxy-D-ribose 1-phosphate (R02748, EC 2.4.2.1). Catalysed by purine-nucleoside phosphorylase: ALGA_2208.
IDP <=> ITP. ATP + IDP <=> ADP + ITP (R00722, EC 2.7.4.6). Catalysed by nucleoside-diphosphate kinase: ALGA_2806.
dAMP <=> dADP. ATP + dAMP <=> ADP + dADP (R01547, EC 2.7.4.3). Catalysed by adenylate kinase: ALGA_1286, ALGA_3191, ALGA_3978.
dAMP => Deoxyadenosine. dAMP + H2O <=> Deoxyadenosine + Orthophosphate (R02088, EC 3.1.3.5). Catalysed by 5'-nucleotidase: ALGA_2134, ALGA_2468; 5'/3'-nucleotidase: ALGA_2707; 5'-nucleotidase / UDP-sugar diphosphatase: ALGA_0523.
Deoxyadenosine => dAMP. ATP + Deoxyadenosine <=> ADP + dAMP (R02089, EC 2.7.1.76). Catalysed by deoxyadenosine/deoxycytidine kinase: ALGA_1486, ALGA_1487.
Deoxyadenosine <=> Adenine. Deoxyadenosine + Orthophosphate <=> Adenine + 2-Deoxy-D-ribose 1-phosphate (R02557, EC 2.4.2.1). Catalysed by purine-nucleoside phosphorylase: ALGA_2208.

[Modules complete in this genome]
Adenine ribonucleotide biosynthesis, IMP => ADP,ATP (M00049)
Guanine ribonucleotide biosynthesis, IMP => GDP,GTP (M00050)
Pyrimidine ribonucleotide biosynthesis, UMP => UDP/UTP,CDP/CTP (M00052)
Deoxyribonucleotide biosynthesis, ADP/GDP/CDP/UDP => dATP/dGTP/dCTP/dUTP (M00053)
